One subsystem of Fischerella-sp-NIES-3754 (paromita98/RECONSTRUCTION-OF-GENOME-SCALE-METABOLIC-MODEL), a genome-scale metabolic model of an organism or community that the file does not name: 25 reactions.

1. Succinyl-CoA:acetyl-CoA C-acyltransferase, EC 2.3.1.9, 2.3.1.16
   CoA + 3-Oxoadipyl-CoA => Acetyl-CoA + Succinyl-CoA  (cytosol)
   KEGG R00829; MetaNetX MNXR94967

2. acetyl-CoA:propanoyl-CoA 2-C-acetyltransferase, EC 2.3.1.9, 2.3.1.16
   Acetyl-CoA + Propionyl-CoA <=> CoA + 2-Methylacetoacetyl-CoA  (cytosol)
   KEGG R00927; MetaNetX MNXR95195

3. (2S,3S)-3-hydroxy-2-methylbutanoyl-CoA:NAD+ oxidoreductase, EC 1.1.1.178
   NAD + 2-methyl-3-hydroxy-butyryl-CoA <=> H+ + NADH + 2-Methylacetoacetyl-CoA  (cytosol)
   KEGG R04203; MetaNetX MNXR100550

4. 3-hydroxy-2-methylbutyryl-CoA-dehydrogenase, EC 1.1.1.178
   NAD + 3-Hydroxy-2-methyl-butyryl-CoA <=> 2 H+ + NADH + 2-Methylacetoacetyl-CoA  (cytosol)

5. Acetyl-CoA:propanoate CoA-transferase, EC 2.8.3.1
   Acetyl-CoA + Propionate <=> Acetate + Propionyl-CoA  (cytosol)
   KEGG R00928; MetaNetX MNXR106755

6. rxn03798, EC 2.8.3.1
   Acetate + Lactoyl-CoA <=> H+ + Acetyl-CoA + L-Lactate  (cytosol)
   KEGG R05508; MetaNetX MNXR109644

7. butanoyl-CoA:acetyl-CoA C-butanoyltransferase, EC 2.3.1.9, 2.3.1.16
   Acetyl-CoA + Butyryl-CoA <=> CoA + 3-Oxohexanoyl-CoA  (cytosol)
   KEGG R01177; MetaNetX MNXR95196

8. Octanoyl-CoA:acetyl-CoA C-acyltransferase, EC 2.3.1.9, 2.3.1.16
   Acetyl-CoA + Octanoyl-CoA <=> CoA + 3-Oxodecanoyl-CoA  (cytosol)
   KEGG R03778; MetaNetX MNXR95198

9. myristoyl-CoA:acetylCoA C-myristoyltransferase, EC 2.3.1.9, 2.3.1.16
   Acetyl-CoA + Myristoyl-CoA <=> CoA + 3-Oxopalmitoyl-CoA  (cytosol)
   KEGG R03991; MetaNetX MNXR95203

10. Decanoyl-CoA:acetyl-CoA C-acyltransferase, EC 2.3.1.9, 2.3.1.16
   Acetyl-CoA + Decanoyl-CoA <=> CoA + 3-Oxododecanoyl-CoA  (cytosol)
   KEGG R04742; MetaNetX MNXR95200

11. Hexanoyl-CoA:acetyl-CoA C-acyltransferase, EC 2.3.1.9, 2.3.1.16
   Acetyl-CoA + Hexanoyl-CoA <=> CoA + 3-Oxooctanoyl-CoA  (cytosol)
   KEGG R04747; MetaNetX MNXR109092

12. rxn03796, EC 2.3.1.9, 2.3.1.16
   CoA + Benzoyl acetyl-CoA <=> H+ + Acetyl-CoA + Benzoyl-CoA  (cytosol)
   KEGG R05506; MetaNetX MNXR109642

13. Acyl-CoA:acetyl-CoA C-acyltransferase, EC 2.3.1.9, 2.3.1.16
   Acetyl-CoA + Acyl-CoA <=> CoA + 3-Oxoacyl-CoA  (cytosol)
   KEGG R00391; MetaNetX MNXR100928

14. Lauroyl-CoA:acetyl-CoA C-acyltransferase, EC 2.3.1.9, 2.3.1.16
   Acetyl-CoA + Lauroyl-CoA <=> CoA + 3-Oxotetradecanoyl-CoA  (cytosol)
   KEGG R03858; MetaNetX MNXR95201

15. rxn07681, EC 2.3.1.9, 2.3.1.16
   Acetyl-CoA + OPC6-CoA <=> CoA + 3-Oxo-OPC8-CoA  (cytosol)
   KEGG R07891; MetaNetX MNXR111474

16. rxn07685, EC 2.3.1.9, 2.3.1.16
   Acetyl-CoA + OPC4-CoA <=> CoA + 3-Oxo-OPC6-CoA  (cytosol)
   KEGG R07895; MetaNetX MNXR111478

17. rxn07689, EC 2.3.1.9, 2.3.1.16
   Acetyl-CoA + (+)-7-Isojasmonic acid CoA <=> CoA + 3-Oxo-OPC4-CoA  (cytosol)
   KEGG R07899; MetaNetX MNXR111482

18. rxn07727, EC 2.3.1.9, 2.3.1.16
   Acetyl-CoA + (4Z,7Z,10Z,13Z,16Z,19Z)-Docosahexaenoyl-CoA <=> CoA + (6Z,9Z,12Z,15Z,18Z,21Z)-3-Oxotetracosahexa-6,9,12,15,18,21-enoyl-CoA  (cytosol)
   KEGG R07937; MetaNetX MNXR111520

19. rxn07743, EC 2.3.1.9, 2.3.1.16
   Acetyl-CoA + (4Z,7Z,10Z,13Z,16Z)-Docosapentaenoyl-CoA <=> CoA + (6Z,9Z,12Z,15Z,18Z)-3-Oxotetracosapenta-6,9,12,15,18-enoyl-CoA  (cytosol)
   KEGG R07953; MetaNetX MNXR111536

20. 7-methyl-3-oxo-6-octenoyl-CoA:acetyl-CoA C-acyltransferase, EC 2.3.1.9, 2.3.1.16
   CoA + 7-Methyl-3-oxo-6-octenoyl-CoA <=> Acetyl-CoA + 5-Methylhex-4-enoyl-CoA  (cytosol)
   KEGG R08091; MetaNetX MNXR111670

21. 3-methylcrotonyl-CoA:acetyl-CoA C-acyltransferase, EC 2.3.1.9, 2.3.1.16
   CoA + 5-Methyl-3-oxo-4-hexenoyl-CoA <=> H+ + Acetyl-CoA + Dimethylacryloyl-CoA  (cytosol)
   KEGG R08095; MetaNetX MNXR111674

22. lactoyl-CoA:propanoate CoA-transferase, EC 2.8.3.1
   Propionate + Lactoyl-CoA <=> H+ + Propionyl-CoA + L-Lactate  (cytosol)
   KEGG R01449; MetaNetX MNXR106999

23. 2-methyl-branched-chain-acyl-CoA:NAD+ 2-oxidoreductase, EC 1.3.8.5, 1.3.1.52
   H+ + NADH + Tiglyl-CoA => NAD + 2-Methylbutyryl-CoA  (cytosol)

24. acetyl-CoA C-acyltransferase, putative / 3-ketoacyl-CoA thiolase, putative, EC 2.3.1.9, 2.3.1.16
   CoA + 3alpha,7alpha-Dihydroxy-5beta-24-oxocholestanoyl-CoA => Propionyl-CoA + Chenodeoxyglycocholoyl-CoA  (cytosol)

25. 3-ketoacyl-CoA thiolase, EC 2.3.1.9, 2.3.1.16
   CoA + 3-Oxostearoyl-CoA => H+ + Acetyl-CoA + Palmitoyl-CoA  (cytosol)

Subsystem: propanoate fermentation to 2-methylbutanoate